A KEGG organism pathway
Organism: Staphylococcus epidermidis RP62A (MRSE) (Prokaryotes > Bacteria > Bacilli > Staphylococcus) (part 4 of 6)
Projected from a reference pathway through KEGG orthologs, so not all of it need apply to this organism.

[Reaction sequence 55]
Step 4: S-Ribosyl-L-homocysteine <=> L-Homocysteine. S-Ribosyl-L-homocysteine <=> (S)-4,5-Dihydroxypentane-2,3-dione + L-Homocysteine (R01291, EC 4.4.1.21). Catalysed by S-ribosylhomocysteine lyase: luxS (SERP1741).
Step 5: L-Homocysteine <=> L-Cystathionine. O-Acetyl-L-serine + L-Homocysteine <=> L-Cystathionine + Acetate (R10305, EC 2.5.1.134). Catalysed by cystathionine beta-synthase (O-acetyl-L-serine): SERP0094.
Step 6: L-Cystathionine <=> L-Cysteine. L-Cystathionine + H2O <=> L-Cysteine + Ammonia + 2-Oxobutanoate (R01001, EC 4.4.1.1). Catalysed by cystathionine gamma-lyase / homocysteine desulfhydrase: SERP0095.

[Reaction sequence 56 (genes listed for only part of it)]
Step 1: UDP <=> dUDP. Reaction R02018 (nrdE, SERP1513, nrdF-1, nrdF-2), as in step 7 of reaction sequence 13.
Step 2: dUDP <=> dUTP. Reaction R02331 (SERP1037), as in step 8 of reaction sequence 13.
Step 3: dUTP <=> dUMP. Reaction R02100. No gene is listed for this step.
Step 4: dUMP <=> dTMP. dUMP + 5,10-Methylenetetrahydrofolate <=> Dihydrofolate + dTMP (R02101, EC 2.1.1.45). Catalysed by thymidylate synthase: thyA-1 (SERP1003), thyA-2 (SERP1582).
Step 5: dTMP <=> dTDP. ATP + dTMP <=> ADP + dTDP (R02094, EC 2.7.4.9). Catalysed by dTMP kinase: tmk (SERP0120).
Step 6: dTDP <=> dTTP. ATP + dTDP <=> ADP + dTTP (R02093, EC 2.7.4.6). Catalysed by nucleoside-diphosphate kinase: SERP1037.

[Reaction sequence 57]
Step 1: Chorismate <=> Prephenate (R01715, EC 5.4.99.5). Catalysed by chorismate mutase: SERP1207; 3-deoxy-7-phosphoheptulonate synthase / chorismate mutase: SERP1297.
Step 2: Prephenate <=> Phenylpyruvate. Prephenate <=> Phenylpyruvate + H2O + CO2 (R01373, EC 4.2.1.51). Catalysed by prephenate dehydratase: pheA (SERP1452).
Step 3: Phenylpyruvate <=> L-Phenylalanine. L-Phenylalanine + 2-Oxoglutarate <=> Phenylpyruvate + L-Glutamate (R00694, EC 2.6.1.9). Catalysed by histidinol-phosphate aminotransferase: hisC.

[Reaction sequence 58]
Step 1: Chorismate <=> Prephenate. Reaction R01715 (SERP1207, SERP1297), as in step 1 of reaction sequence 57.
Step 2: Prephenate <=> 3-(4-Hydroxyphenyl)pyruvate. Prephenate + NAD+ <=> 3-(4-Hydroxyphenyl)pyruvate + CO2 + NADH + H+ (R01728, EC 1.3.1.12). Catalysed by prephenate dehydrogenase: tyrA (SERP0936).
Step 3: 3-(4-Hydroxyphenyl)pyruvate <=> L-Tyrosine. L-Tyrosine + 2-Oxoglutarate <=> 3-(4-Hydroxyphenyl)pyruvate + L-Glutamate (R00734, EC 2.6.1.9). Catalysed by histidinol-phosphate aminotransferase: hisC.

[Reaction sequence 59 (genes listed for only part of it)]
Step 1: Pyruvate <=> (R)-2-Methylmalate. Reaction R07399. No gene is listed for this step.
Step 2: (R)-2-Methylmalate <=> 2-Methylmaleate. (R)-2-Methylmalate <=> 2-Methylmaleate + H2O (R03896, EC 4.2.1.35). Catalysed by 3-isopropylmalate/(R)-2-methylmalate dehydratase large subunit: leuC; 3-isopropylmalate/(R)-2-methylmalate dehydratase small subunit: leuD.
Step 3: 2-Methylmaleate <=> D-erythro-3-Methylmalate. 2-Methylmaleate + H2O <=> D-erythro-3-Methylmalate (R03898, EC 4.2.1.35). Catalysed by 3-isopropylmalate/(R)-2-methylmalate dehydratase large subunit: leuC; 3-isopropylmalate/(R)-2-methylmalate dehydratase small subunit: leuD.
Step 4: D-erythro-3-Methylmalate <=> 2-Oxobutanoate. 2-Oxobutanoate + CO2 + NADH + H+ <=> D-erythro-3-Methylmalate + NAD+ (R00994, EC 1.1.1.85). Catalysed by 3-isopropylmalate dehydrogenase: leuB.

[Reaction sequence 60]
Step 1: Nitrate <=> Nitrite. Nitrite + Acceptor + H2O <=> Nitrate + Reduced acceptor (R00798, EC 1.7.99.-). Catalysed by nitrate reductase / nitrite oxidoreductase, alpha subunit: narG (SERP1987); nitrate reductase / nitrite oxidoreductase, beta subunit: narH (SERP1986); nitrate reductase gamma subunit: narI (SERP1984).
Step 2: Nitrite <=> Ammonia. Ammonia + 3 NAD+ + 2 H2O <=> Nitrite + 3 NADH + 3 H+ (R00787, EC 1.7.1.4). Catalysed by nitrite reductase [NAD(P)H] small subunit: nirD (SERP1989); nitrite reductase [NAD(P)H] large subunit: nirB (SERP1990). Alternatively: Ammonia + 3 NADP+ + 2 H2O <=> Nitrite + 3 NADPH + 3 H+ (R00789, EC 1.7.1.4). Catalysed by nitrite reductase [NAD(P)H] small subunit: nirD; nitrite reductase [NAD(P)H] large subunit: nirB.

[Reaction sequence 61 (genes listed for only part of it)]
Step 1: Triacylglycerol <=> 1,2-Diacyl-sn-glycerol. Triacylglycerol + H2O <=> 1,2-Diacyl-sn-glycerol + Fatty acid (R02250, EC 3.1.1.3). Catalysed by triacylglycerol lipase: SERP0018, geh-1 (SERP2297), SERP2336, geh-2 (SERP2388).
Step 2: 1,2-Diacyl-sn-glycerol <=> 1-Acylglycerol. 1,2-Diacyl-sn-glycerol + H2O <=> 1-Acylglycerol + Fatty acid (R02687, EC 3.1.1.3). Catalysed by triacylglycerol lipase: SERP0018, geh-1, SERP2336, geh-2.
Step 3: 1-Acylglycerol <=> Glycerol. Reaction R01351. No gene is listed for this step.

[Further reactions]
- 3-Oxohexanoyl-CoA <=> Butanoyl-CoA + Acetyl-CoA. Acetyl-CoA + Butanoyl-CoA <=> CoA + 3-Oxohexanoyl-CoA (R01177, EC 2.3.1.9). Catalysed by acetyl-CoA C-acetyltransferase: SERP0032, SERP0220.
- Propenoyl-CoA <=> Propanoyl-CoA. Propanoyl-CoA + NADP+ <=> Propenoyl-CoA + NADPH + H+ (R00919, EC 1.3.1.-). Catalysed by acrylyl-CoA reductase (NADPH): SERP1962.
- Catechol <=> 2-Hydroxymuconate semialdehyde. Catechol + Oxygen <=> 2-Hydroxymuconate semialdehyde (R00816, EC 1.13.11.2). Catalysed by catechol 2,3-dioxygenase: SERP0760, SERP2083.
- 2-Hydroxymuconate <=> gamma-Oxalocrotonate (R03966, EC 5.3.2.6). Catalysed by 4-oxalocrotonate tautomerase: dmpI (SERP0934).
- 2-Hydroxy-2,4-pentadienoate <=> 4-Hydroxy-2-oxopentanoate. 2-Hydroxy-2,4-pentadienoate + H2O <=> 4-Hydroxy-2-oxopentanoate (R02601, EC 4.2.1.80). Catalysed by 2-keto-4-pentenoate hydratase: SERP0061.
- Acetaldehyde <=> Acetyl-CoA. Acetaldehyde + CoA + NAD+ <=> Acetyl-CoA + NADH + H+ (R00228, EC 1.2.1.10). Catalysed by acetaldehyde dehydrogenase / alcohol dehydrogenase: SERP0389.
- 4-Methylcatechol <=> 2-Hydroxy-5-methyl-cis,cis-muconic semialdehyde. 4-Methylcatechol + Oxygen <=> 2-Hydroxy-5-methyl-cis,cis-muconic semialdehyde (R05295, EC 1.13.11.2). Catalysed by catechol 2,3-dioxygenase: SERP0760, SERP2083.
- 2-Hydroxy-5-methyl-cis,cis-muconate <=> 2-Oxo-5-methyl-cis-muconate (R05389, EC 5.3.2.6). Catalysed by 4-oxalocrotonate tautomerase: dmpI.
- 2-Oxoglutarate <=> L-Glutamate. L-Glutamate + NADP+ + H2O <=> 2-Oxoglutarate + Ammonia + NADPH + H+ (R00248, EC 1.4.1.13). Catalysed by glutamate synthase (NADPH) small chain: gltD (SERP0109).
- D-Erythrose 4-phosphate + Glycerone phosphate <=> Sedoheptulose 1,7-bisphosphate. Sedoheptulose 1,7-bisphosphate <=> Glycerone phosphate + D-Erythrose 4-phosphate (R01829, EC 4.1.2.13). Catalysed by fructose-bisphosphate aldolase, class I: fdaB; fructose-bisphosphate aldolase, class II: fbaA.
- 5'-Methylthioadenosine <=> 5-Methylthio-D-ribose. 5'-Methylthioadenosine + H2O <=> Adenine + 5-Methylthio-D-ribose (R01401, EC 3.2.2.9). Catalysed by adenosylhomocysteine nucleosidase: mtn.
- 5'-Methylthioadenosine <=> S-Methyl-5-thio-D-ribose 1-phosphate. 5'-Methylthioadenosine + Orthophosphate <=> Adenine + S-Methyl-5-thio-D-ribose 1-phosphate (R01402, EC 2.4.2.28). Catalysed by purine-nucleoside/S-methyl-5'-thioadenosine phosphorylase / adenosine deaminase: SERP0752.
- CTP + D-Ribitol 5-phosphate <=> CDP-ribitol. CTP + D-Ribitol 5-phosphate <=> Diphosphate + CDP-ribitol (R02921, EC 2.7.7.40). Catalysed by D-ribitol-5-phosphate cytidylyltransferase: SERP0196.
- Hydroxypyruvate <=> D-Glycerate. D-Glycerate + NAD+ <=> Hydroxypyruvate + NADH + H+ (R01388, EC 1.1.1.26). Catalysed by glyoxylate reductase: SERP0516.
- D-Glycerate <=> 2-Phospho-D-glycerate. D-Glycerate + ATP <=> 2-Phospho-D-glycerate + ADP (R08572, EC 2.7.1.165). Catalysed by glycerate 2-kinase: SERP0409, garK (SERP2012).
- 2-Phosphoglycolate <=> Glycolate. 2-Phosphoglycolate + H2O <=> Glycolate + Orthophosphate (R01334, EC 3.1.3.18). Catalysed by phosphoglycolate phosphatase: SERP0199, SERP0218.
- Uridine <=> alpha-D-Ribose 1-phosphate. Uridine + Orthophosphate <=> Uracil + alpha-D-Ribose 1-phosphate (R01876, EC 2.4.2.2). Catalysed by pyrimidine-nucleoside phosphorylase: pdp (SERP1744).
- Guanosine <=> alpha-D-Ribose 1-phosphate. Guanosine + Orthophosphate <=> Guanine + alpha-D-Ribose 1-phosphate (R02147, EC 2.4.2.1). Catalysed by purine-nucleoside phosphorylase: deoD (SERP1747); purine-nucleoside/S-methyl-5'-thioadenosine phosphorylase / adenosine deaminase: SERP0752.
- 2-Methoxy-6-all-trans-polyprenyl-1,4-benzoquinol <=> 5-Methoxy-2-methyl-3-(all-trans-polyprenyl)benzene-1,4-diol. S-Adenosyl-L-methionine + 2-Methoxy-6-all-trans-polyprenyl-1,4-benzoquinol <=> S-Adenosyl-L-homocysteine + 5-Methoxy-2-methyl-3-(all-trans-polyprenyl)benzene-1,4-diol (R09737, EC 2.1.1.201). Catalysed by demethylmenaquinone methyltransferase / 2-methoxy-6-polyprenyl-1,4-benzoquinol methylase: SERP1039.
- D-Xylulose <=> D-Xylulose 5-phosphate. ATP + D-Xylulose <=> ADP + D-Xylulose 5-phosphate (R01639, EC 2.7.1.17). Catalysed by xylulokinase: xylB (SERP2099).
- Nicotinate D-ribonucleotide <=> Deamino-NAD+. ATP + Nicotinate D-ribonucleotide <=> Diphosphate + Deamino-NAD+ (R03005, EC 2.7.7.18). Catalysed by nicotinate-nucleotide adenylyltransferase: nadD (SERP1161).
- Deamino-NAD+ <=> NAD+. ATP + Deamino-NAD+ + Ammonia <=> AMP + Diphosphate + NAD+ (R00189, EC 6.3.1.5). Catalysed by NAD+ synthase: nadE (SERP1449).
- L-Leucine <=> 4-Methyl-2-oxopentanoate. L-Leucine + 2-Oxoglutarate <=> 4-Methyl-2-oxopentanoate + L-Glutamate (R01090, EC 2.6.1.42). Catalysed by branched-chain amino acid aminotransferase: ilvE.
- 4-Methyl-2-oxopentanoate + Thiamin diphosphate <=> 3-Methyl-1-hydroxybutyl-ThPP + CO2 (R07601, EC 1.2.4.4). Catalysed by 2-oxoisovalerate dehydrogenase E1 component subunit alpha: SERP1078; 2-oxoisovalerate dehydrogenase E1 component subunit beta: SERP1077.
- 3-Methyl-1-hydroxybutyl-ThPP + Enzyme N6-(lipoyl)lysine <=> [Dihydrolipoyllysine-residue (2-methylpropanoyl)transferase] S-(3-methylbutanoyl)dihydrolipoyllysine + Thiamin diphosphate (R07602, EC 1.2.4.4). Catalysed by 2-oxoisovalerate dehydrogenase E1 component subunit alpha: SERP1078; 2-oxoisovalerate dehydrogenase E1 component subunit beta: SERP1077.
- [Dihydrolipoyllysine-residue (2-methylpropanoyl)transferase] S-(3-methylbutanoyl)dihydrolipoyllysine <=> 3-Methylbutanoyl-CoA + Enzyme N6-(dihydrolipoyl)lysine. 3-Methylbutanoyl-CoA + Enzyme N6-(dihydrolipoyl)lysine <=> CoA + [Dihydrolipoyllysine-residue (2-methylpropanoyl)transferase] S-(3-methylbutanoyl)dihydrolipoyllysine (R04097, EC 2.3.1.168). Catalysed by 2-oxoisovalerate dehydrogenase E2 component (dihydrolipoyl transacylase): SERP1076.
- D-Fructose 6-phosphate <=> D-Mannose 6-phosphate. D-Mannose 6-phosphate <=> D-Fructose 6-phosphate (R00772, EC 5.3.1.8). Catalysed by mannose-6-phosphate isomerase: manA-1 (SERP1752), manA-2 (SERP2261).
- 4-(Cytidine 5'-diphospho)-2-C-methyl-D-erythritol <=> 2-Phospho-4-(cytidine 5'-diphospho)-2-C-methyl-D-erythritol. 4-(Cytidine 5'-diphospho)-2-C-methyl-D-erythritol + ATP <=> 2-Phospho-4-(cytidine 5'-diphospho)-2-C-methyl-D-erythritol + ADP (R05634, EC 2.7.1.148). Catalysed by 4-diphosphocytidyl-2-C-methyl-D-erythritol kinase: ispE (SERP0133).
- Anthraniloyl-CoA <=> 2-Methylquinolin-4-ol. Anthraniloyl-CoA + 2 Malonyl-CoA <=> 2-Methylquinolin-4-ol + 3 CO2 + 3 CoA (R12049, EC 2.3.1.-). Catalysed by acyl carrier protein: acpP (SERP0798).
- Indoleglycerol phosphate <=> Indole. Indoleglycerol phosphate <=> Indole + D-Glyceraldehyde 3-phosphate (R02340, EC 4.2.1.20). Catalysed by tryptophan synthase alpha chain: trpA; tryptophan synthase beta chain: trpB.
- Acetate <=> Acetyl-CoA. ATP + Acetate + CoA <=> AMP + Diphosphate + Acetyl-CoA (R00235, EC 6.2.1.1). Catalysed by acetyl-CoA synthetase: SERP2172.
- 5,10-Methylenetetrahydrofolate <=> 5-Methyltetrahydrofolate. 5-Methyltetrahydrofolate + NAD+ <=> 5,10-Methylenetetrahydrofolate + NADH + H+ (R07168, EC 1.5.1.54). Catalysed by methionine synthase / methylenetetrahydrofolate reductase (NADH): SERP0035.
- Adenosine <=> Inosine. Adenosine + H2O <=> Inosine + Ammonia (R01560, EC 3.5.4.4). Catalysed by purine-nucleoside/S-methyl-5'-thioadenosine phosphorylase / adenosine deaminase: SERP0752.
- Inosine <=> Hypoxanthine. Inosine + Orthophosphate <=> Hypoxanthine + alpha-D-Ribose 1-phosphate (R01863, EC 2.4.2.1). Catalysed by purine-nucleoside phosphorylase: deoD; purine-nucleoside/S-methyl-5'-thioadenosine phosphorylase / adenosine deaminase: SERP0752.
- Thiamin monophosphate <=> Thiamine. Thiamin monophosphate + H2O <=> Thiamine + Orthophosphate (R02135, EC 3.1.3.1, 3.1.3.100). Catalysed by alkaline phosphatase: SERP2208; ribosome biogenesis GTPase / thiamine phosphate phosphatase: SERP0787.
- Thiamine <=> Thiamin diphosphate. ATP + Thiamine <=> AMP + Thiamin diphosphate (R00619, EC 2.7.6.2). Catalysed by thiamine pyrophosphokinase: SERP0789.
- 2-trans,6-trans-Farnesal <=> Farnesoic acid. 2-trans,6-trans-Farnesal + NAD+ + H2O <=> Farnesoic acid + NADH + H+ (R08146, EC 1.2.1.3). Catalysed by aldehyde dehydrogenase (NAD+): SERP1729, aldA-2 (SERP2084).
- N-Formimino-L-glutamate <=> L-Glutamate. N-Formimino-L-glutamate + H2O <=> L-Glutamate + Formamide (R02285, EC 3.5.3.8). Catalysed by formiminoglutamase: hutG (SERP1919).
- L-Threonine <=> 2-Oxobutanoate. L-Threonine <=> 2-Oxobutanoate + Ammonia (R00996, EC 4.3.1.19). Catalysed by threonine dehydratase: ilvA (SERP1673).
- Pimelate <=> Pimeloyl-CoA. ATP + Pimelate + CoA <=> AMP + Diphosphate + Pimeloyl-CoA (R03209, EC 6.2.1.14). Catalysed by 6-carboxyhexanoate--CoA ligase: bioW (SERP2393).
- 7,8-Dihydroneopterin 3'-triphosphate <=> 6-Pyruvoyltetrahydropterin. 7,8-Dihydroneopterin 3'-triphosphate <=> 6-Pyruvoyltetrahydropterin + Triphosphate (R04286, EC 4.2.3.12). Catalysed by 6-pyruvoyltetrahydropterin/6-carboxytetrahydropterin synthase: SERP0372.
- Ammonia <=> L-Glutamine. ATP + L-Glutamate + Ammonia <=> ADP + Orthophosphate + L-Glutamine (R00253, EC 6.3.1.2). Catalysed by glutamine synthetase: femC (SERP0876).
- (2R)-3-Sulfolactate <=> 3-Sulfopyruvate. (2R)-3-Sulfolactate + NAD+ <=> 3-Sulfopyruvate + NADH + H+ (R07136, EC 1.1.1.37). Catalysed by malate dehydrogenase: mdh.
- O-Phospho-L-homoserine <=> L-Threonine. O-Phospho-L-homoserine + H2O <=> L-Threonine + Orthophosphate (R01466, EC 4.2.3.1). Catalysed by threonine synthase: thrC (SERP0898).
- L-Serine <=> Pyruvate. L-Serine <=> Pyruvate + Ammonia (R00220, EC 4.3.1.17, 4.3.1.19). Catalysed by L-serine dehydratase: sdhA (SERP2094), sdhB (SERP2095); threonine dehydratase: ilvA.
- 3-Aminopropanal <=> beta-Alanine. 3-Aminopropanal + NAD+ + H2O <=> beta-Alanine + NADH + H+ (R00904, EC 1.2.1.3). Catalysed by aldehyde dehydrogenase (NAD+): SERP1729, aldA-2.
- 8-Amino-7-(carboxyamino)nonanoate <=> Dethiobiotin. 8-Amino-7-(carboxyamino)nonanoate + ATP <=> Dethiobiotin + ADP + Orthophosphate (R12934, EC 6.3.3.3). Catalysed by dethiobiotin synthetase: bioD.
- Decaprenol phosphate + UDP-N-acetyl-D-glucosamine <=> GlcNAc-pyrophosphoryldecaprenol. UDP-N-acetyl-D-glucosamine + Decaprenol phosphate <=> UMP + GlcNAc-pyrophosphoryldecaprenol (R12075, EC 2.7.8.35). Catalysed by UDP-GlcNAc:undecaprenyl-phosphate/decaprenyl-phosphate GlcNAc-1-phosphate transferase: SERP0414.
- S-Adenosyl-L-methionine <=> S-Adenosyl-L-homocysteine. S-Adenosyl-L-methionine + DNA cytosine <=> S-Adenosyl-L-homocysteine + 5-Methylcytosine in DNA (R04858, EC 2.1.1.37). Catalysed by DNA (cytosine-5)-methyltransferase 1: SERP1523.
- 1D-myo-Inositol 3-phosphate <=> myo-Inositol. 1D-myo-Inositol 3-phosphate + H2O <=> myo-Inositol + Orthophosphate (R01187, EC 3.1.3.25). Catalysed by myo-inositol-1(or 4)-monophosphatase: SERP0694.
- N4-Acetylaminobutanal <=> 4-Acetamidobutanoate. N4-Acetylaminobutanal + NAD+ + H2O <=> 4-Acetamidobutanoate + NADH + H+ (R05050, EC 1.2.1.3). Catalysed by aldehyde dehydrogenase (NAD+): SERP1729, aldA-2.
- D-Galactose <=> alpha-D-Galactose (R10619, EC 5.1.3.3). Catalysed by aldose 1-epimerase: galM (SERP1926).
- 1-Acyl-sn-glycerol 3-phosphate <=> Phosphatidate. Phosphatidate + CoA <=> 1-Acyl-sn-glycerol 3-phosphate + Acyl-CoA (R02241, EC 2.3.1.51). Catalysed by 1-acyl-sn-glycerol-3-phosphate acyltransferase: SERP1291.
- [Lipoyl-carrier protein E2]-N6-octanoyl-L-lysine <=> Enzyme N6-(dihydrolipoyl)lysine. [Lipoyl-carrier protein E2]-N6-octanoyl-L-lysine + [Fe-S] cluster scaffold protein carrying a [4Fe-4S]2+ cluster + 2 S-Adenosyl-L-methionine + 2 Reduced [2Fe-2S] ferredoxin + 8 H+ <=> Enzyme N6-(dihydrolipoyl)lysine + [Fe-S] cluster scaffold protein + 2 Hydrogen sulfide + 4 Fe2+ + 2 L-Methionine + 2 5'-Deoxyadenosine + 2 Oxidized [2Fe-2S] ferredoxin (R12423, EC 2.8.1.8). Catalysed by lipoyl synthase: lipA.
- 2,5-Dioxopentanoate <=> 2-Oxoglutarate. 2,5-Dioxopentanoate + NADP+ + H2O <=> 2-Oxoglutarate + NADPH + H+ (R00264, EC 1.2.1.3). Catalysed by aldehyde dehydrogenase (NAD+): SERP1729, aldA-2.
- 3-Phospho-D-glycerate <=> 3-Phosphonooxypyruvate. 3-Phospho-D-glycerate + NAD+ <=> 3-Phosphonooxypyruvate + NADH + H+ (R01513, EC 1.1.1.95). Catalysed by D-3-phosphoglycerate dehydrogenase / 2-oxoglutarate reductase: serA (SERP1288).
- 4-Aminobutanoate <=> Succinate semialdehyde. 4-Aminobutanoate + 2-Oxoglutarate <=> Succinate semialdehyde + L-Glutamate (R01648, EC 2.6.1.19). Catalysed by 4-aminobutyrate aminotransferase: SERP2159.
- Phosphatidate <=> CDP-diacylglycerol. CTP + Phosphatidate <=> Diphosphate + CDP-diacylglycerol (R01799, EC 2.7.7.41). Catalysed by phosphatidate cytidylyltransferase: cdsA (SERP0828).
- L-Arogenate <=> L-Phenylalanine. L-Arogenate <=> L-Phenylalanine + H2O + CO2 (R00691, EC 4.2.1.51). Catalysed by prephenate dehydratase: pheA.
- L-Glutamate 5-semialdehyde <=> L-Glutamate. L-Glutamate 5-semialdehyde + NADP+ + H2O <=> L-Glutamate + NADPH + H+ (R13148, EC 1.2.1.88). Catalysed by 1-pyrroline-5-carboxylate dehydrogenase: SERP2128.
- Nitrate <=> Nitrite. Nitrate + Hydroquinone <=> Nitrite + Quinone + H2O (R09497, EC 1.7.5.1). Catalysed by nitrate reductase / nitrite oxidoreductase, alpha subunit: narG; nitrate reductase / nitrite oxidoreductase, beta subunit: narH; nitrate reductase gamma subunit: narI.
- D-Glucose 1-phosphate <=> D-Glucose 6-phosphate (R08639, EC 5.4.2.2). Catalysed by phosphoglucomutase: SERP2055.
- UDP-N-acetyl-alpha-D-glucosamine <=> UDP-N-acetyl-D-mannosamine (R00420, EC 5.1.3.14). Catalysed by UDP-N-acetylglucosamine 2-epimerase (non-hydrolysing): SERP1717.
- Hexadecanoic acid <=> Palmitoyl-CoA. ATP + Hexadecanoic acid + CoA <=> AMP + Palmitoyl-CoA + Diphosphate (R01280, EC 6.2.1.3). Catalysed by long-chain-fatty-acid---CoA ligase: SERP0219.
- D-Ribose 5-phosphate <=> 5-Phospho-alpha-D-ribose 1-diphosphate. ATP + D-Ribose 5-phosphate <=> AMP + 5-Phospho-alpha-D-ribose 1-diphosphate (R01049, EC 2.7.6.1). Catalysed by ribose-phosphate pyrophosphokinase: prsA (SERP0138).
- D-Ribose 5-phosphate + D-Glyceraldehyde 3-phosphate + L-Glutamine <=> Pyridoxal phosphate. D-Ribose 5-phosphate + D-Glyceraldehyde 3-phosphate + L-Glutamine <=> Pyridoxal phosphate + L-Glutamate + 3 H2O + Orthophosphate (R10089, EC 4.3.3.6). Catalysed by pyridoxal 5'-phosphate synthase pdxS subunit: SERP0158; pyridoxal 5'-phosphate synthase pdxT subunit: SERP0159.
- 2-Oxoadipate <=> Glutaryl-CoA. 2-Oxoadipate + CoA + NAD+ <=> Glutaryl-CoA + CO2 + NADH + H+ (R01933, EC 1.2.1.-). Catalysed by dihydrolipoyl dehydrogenase: pdhD, lpdA, SERP2327; 2-oxoglutarate dehydrogenase E2 component (dihydrolipoamide succinyltransferase): sucB.
- Malonyl-[acyl-carrier protein] + Hexadecanoyl-[acp] <=> 3-Oxostearoyl-[acp]. Hexadecanoyl-[acp] + Malonyl-[acyl-carrier protein] <=> 3-Oxostearoyl-[acp] + Acyl-carrier protein + CO2 (R07762, EC 2.3.1.179). Catalysed by 3-oxoacyl-[acyl-carrier-protein] synthase II: fabF.
- 3-Oxostearoyl-[acp] <=> (3R)-3-Hydroxyoctadecanoyl-[acyl-carrier protein]. 3-Oxostearoyl-[acp] + NADPH + H+ <=> (3R)-3-Hydroxyoctadecanoyl-[acyl-carrier protein] + NADP+ (R07763, EC 1.1.1.100). Catalysed by 3-oxoacyl-[acyl-carrier protein] reductase: SERP0201, fabG, SERP0847.
- (3R)-3-Hydroxyoctadecanoyl-[acyl-carrier protein] <=> (2E)-Octadecenoyl-[acp]. (3R)-3-Hydroxyoctadecanoyl-[acyl-carrier protein] <=> (2E)-Octadecenoyl-[acp] + H2O (R07764, EC 2.3.1.-, 4.2.1.-). Catalysed by 3-hydroxyacyl-[acyl-carrier-protein] dehydratase: fabZ.
- (2E)-Octadecenoyl-[acp] <=> Octadecanoyl-[acyl-carrier protein]. (2E)-Octadecenoyl-[acp] + NADH + H+ <=> Octadecanoyl-[acyl-carrier protein] + NAD+ (R07765, EC 1.3.1.9). Catalysed by enoyl-[acyl-carrier protein] reductase I: fabI.
- Octanoic acid <=> [Lipoyl-carrier protein E2]-N6-octanoyl-L-lysine. ATP + Octanoic acid + Lipoyl-carrier protein E2 <=> [Lipoyl-carrier protein E2]-N6-octanoyl-L-lysine + AMP + Diphosphate (R12429, EC 6.3.1.20). Catalysed by lipoate---protein ligase: SERP0616.
- Retinol <=> Retinal. Retinol + NAD+ <=> Retinal + NADH + H+ (R02124, EC 1.1.1.1). Catalysed by alcohol dehydrogenase: SERP2469; alcohol dehydrogenase, propanol-preferring: SERP0257.
- CoA <=> Acyl-carrier protein. CoA + Apo-[acyl-carrier protein] <=> Adenosine 3',5'-bisphosphate + Acyl-carrier protein (R01625, EC 2.7.8.7). Catalysed by holo-[acyl-carrier protein] synthase: acpS (SERP1684).
- 3-Oxopropanoate <=> beta-Alanine. beta-Alanine + 2-Oxoglutarate <=> 3-Oxopropanoate + L-Glutamate (R00908, EC 2.6.1.19). Catalysed by 4-aminobutyrate aminotransferase: SERP2159.
- Propanoyl-CoA <=> Propanoyl phosphate. Propanoyl-CoA + Orthophosphate <=> Propanoyl phosphate + CoA (R00921, EC 2.3.1.8). Catalysed by phosphate acetyltransferase: pta.
- Propanoyl-CoA <=> Enzyme N6-(S-propyldihydrolipoyl)lysine. Propanoyl-CoA + Enzyme N6-(dihydrolipoyl)lysine <=> CoA + Enzyme N6-(S-propyldihydrolipoyl)lysine (R10998, EC 2.3.1.168). Catalysed by 2-oxoisovalerate dehydrogenase E2 component (dihydrolipoyl transacylase): SERP1076.
- L-Glutamate <=> L-Glutamine. L-Glutamine + H2O <=> L-Glutamate + Ammonia (R00256, EC 3.5.1.2, 6.3.5.5). Catalysed by carbamoyl-phosphate synthase large subunit: carB; carbamoyl-phosphate synthase small subunit: carA; phosphoribosylformylglycinamidine synthase subunit PurQ / glutaminase: purQ.
- 2-Oxoglutaramate <=> 2-Oxoglutarate. 2-Oxoglutaramate + H2O <=> 2-Oxoglutarate + Ammonia (R00269, EC 3.5.1.3). Catalysed by omega-amidase: SERP1488.
- L-Glutamate <=> D-Glutamate (R00260, EC 5.1.1.3). Catalysed by glutamate racemase: murI (SERP0733).
- 2-Oxoglutarate <=> L-Glutamate. 2 L-Glutamate + NADP+ <=> L-Glutamine + 2-Oxoglutarate + NADPH + H+ (R00114, EC 1.4.1.13). Catalysed by glutamate synthase (NADPH) small chain: gltD.
- L-Glutamate <=> (S)-1-Pyrroline-5-carboxylate. (S)-1-Pyrroline-5-carboxylate + NAD+ + 2 H2O <=> L-Glutamate + NADH + H+ (R00707, EC 1.2.1.88). Catalysed by 1-pyrroline-5-carboxylate dehydrogenase: SERP2128.
- 2-Oxoglutarate <=> L-Glutamate. L-Glutamate + NAD+ + H2O <=> 2-Oxoglutarate + Ammonia + NADH + H+ (R00243, EC 1.4.1.2). Catalysed by glutamate dehydrogenase: gluD (SERP0546).
- L-erythro-4-Hydroxyglutamate <=> L-1-Pyrroline-3-hydroxy-5-carboxylate. L-1-Pyrroline-3-hydroxy-5-carboxylate + NAD+ + 2 H2O <=> L-erythro-4-Hydroxyglutamate + NADH + H+ (R04444, EC 1.2.1.88). Catalysed by 1-pyrroline-5-carboxylate dehydrogenase: SERP2128.
- L-erythro-4-Hydroxyglutamate <=> L-1-Pyrroline-3-hydroxy-5-carboxylate. L-1-Pyrroline-3-hydroxy-5-carboxylate + NADP+ + 2 H2O <=> L-erythro-4-Hydroxyglutamate + NADPH + H+ (R04445, EC 1.2.1.88). Catalysed by 1-pyrroline-5-carboxylate dehydrogenase: SERP2128.
- L-erythro-4-Hydroxyglutamate <=> L-4-Hydroxyglutamate semialdehyde. L-erythro-4-Hydroxyglutamate + NADH + H+ <=> L-4-Hydroxyglutamate semialdehyde + NAD+ + H2O (R05051, EC 1.2.1.88). Catalysed by 1-pyrroline-5-carboxylate dehydrogenase: SERP2128.
- (4R)-4-Hydroxy-2-oxoglutarate <=> L-erythro-4-Hydroxyglutamate. D-Aspartate + (4R)-4-Hydroxy-2-oxoglutarate <=> Oxaloacetate + L-erythro-4-Hydroxyglutamate (R05053, EC 2.6.1.21). Catalysed by D-alanine transaminase: dat (SERP1309).
- Glycolaldehyde <=> Glycolate. Glycolaldehyde + NAD+ + H2O <=> Glycolate + NADH + H+ (R01333, EC 1.2.1.21). Catalysed by lactaldehyde dehydrogenase / glycolaldehyde dehydrogenase: SERP2080.
- Pyridoxine <=> Pyridoxine phosphate. ATP + Pyridoxine <=> ADP + Pyridoxine phosphate (R01909, EC 2.7.1.35). Catalysed by pyridoxine kinase: thiD-1 (SERP0226).
- Glycine <=> L-Threonine. L-Threonine <=> Glycine + Acetaldehyde (R00751, EC 4.1.2.48). Catalysed by threonine aldolase: SERP0883.
- Ammonia <=> Carbamoyl phosphate. ATP + Ammonia + HCO3- <=> ADP + Carbamoyl phosphate + H2O (R00150, EC 2.7.2.2). Catalysed by carbamate kinase: arcC (SERP2352).
- Acetate <=> Acetyl adenylate. ATP + Acetate <=> Diphosphate + Acetyl adenylate (R00316, EC 6.2.1.1). Catalysed by acetyl-CoA synthetase: SERP2172.
- Acetyl adenylate <=> Acetyl-CoA. Acetyl adenylate + CoA <=> AMP + Acetyl-CoA (R00236, EC 6.2.1.1). Catalysed by acetyl-CoA synthetase: SERP2172.
- Acetaldehyde <=> Acetate. Acetaldehyde + NAD+ + H2O <=> Acetate + NADH + H+ (R00710, EC 1.2.1.3). Catalysed by aldehyde dehydrogenase (NAD+): SERP1729, aldA-2.
- (S)-Lactate <=> (R)-Lactate (R01450, EC 5.1.2.1). Catalysed by lactate racemase: SERP0256.
- Methylglyoxal <=> Pyruvate. Methylglyoxal + NAD+ + H2O <=> Pyruvate + NADH + H+ (R00203, EC 1.2.1.22). Catalysed by lactaldehyde dehydrogenase / glycolaldehyde dehydrogenase: SERP2080.
- Pyruvate <=> Acetyl phosphate. Pyruvate + Orthophosphate + Oxygen <=> Acetyl phosphate + Hydrogen peroxide + CO2 (R00207, EC 1.2.3.3). Catalysed by pyruvate oxidase: SERP2115.
- Acetyl phosphate <=> Acetate. Acetyl phosphate + H2O <=> Acetate + Orthophosphate (R00317, EC 3.6.1.7). Catalysed by acylphosphatase: SERP0974.
- Pyruvate <=> Acetyl-CoA. Acetyl-CoA + Formate <=> CoA + Pyruvate (R00212, EC 2.3.1.54). Catalysed by formate C-acetyltransferase: pflB (SERP2366).
- Pyruvate <=> (S)-Lactate. (S)-Lactate + NAD+ <=> Pyruvate + NADH + H+ (R00703, EC 1.1.1.27). Catalysed by L-lactate dehydrogenase: ldh (SERP2156).
- Pyruvate <=> (R)-Lactate. (R)-Lactate + NAD+ <=> Pyruvate + NADH + H+ (R00704, EC 1.1.1.28). Catalysed by D-lactate dehydrogenase: SERP2087, SERP2133.
- Pyruvate <=> L-Cysteine. L-Cysteine + H2O <=> Hydrogen sulfide + Pyruvate + Ammonia (R00782, EC 4.4.1.1, 4.4.1.13). Catalysed by cysteine-S-conjugate beta-lyase: SERP0036; cystathionine gamma-lyase / homocysteine desulfhydrase: SERP0095.
- L-Cystine <=> Thiocysteine. L-Cystine + H2O <=> Pyruvate + Ammonia + Thiocysteine (R02408, EC 4.4.1.1, 4.4.1.13). Catalysed by cysteine-S-conjugate beta-lyase: SERP0036; cystathionine gamma-lyase / homocysteine desulfhydrase: SERP0095.
- Pyruvate <=> D-Alanine. D-Alanine + 2-Oxoglutarate <=> Pyruvate + D-Glutamate (R01148, EC 2.6.1.21). Catalysed by D-alanine transaminase: dat.
- D-Alanine <=> D-Alanyl-D-alanine. ATP + 2 D-Alanine <=> ADP + Orthophosphate + D-Alanyl-D-alanine (R01150, EC 6.3.2.4). Catalysed by D-alanine-D-alanine ligase: SERP1690.
- D-Alanine <=> O-D-Alanyl-poly(ribitol phosphate). ATP + D-Alanine + Poly(ribitol phosphate) <=> AMP + Diphosphate + O-D-Alanyl-poly(ribitol phosphate) (R02718, EC 6.1.1.13). Catalysed by D-alanine--poly(phosphoribitol) ligase subunit 1: dltA (SERP0518); D-alanine--poly(phosphoribitol) ligase subunit 2: dltC (SERP0520).
- Pyruvate <=> D-Alanine. D-Amino acid + Pyruvate <=> 2-Oxo acid + D-Alanine (R01344, EC 2.6.1.21). Catalysed by D-alanine transaminase: dat.
- L-Cysteine + [Enzyme]-cysteine <=> [Enzyme]-S-sulfanylcysteine. [Enzyme]-cysteine + L-Cysteine <=> [Enzyme]-S-sulfanylcysteine + L-Alanine (R07460, EC 2.8.1.7). Catalysed by cysteine desulfurase: SERP1186, SERP1280.
- Phosphoenolpyruvate <=> Pyruvate. Nucleoside triphosphate + Pyruvate <=> NDP + Phosphoenolpyruvate (R02320, EC 2.7.1.40). Catalysed by pyruvate kinase: pyk.
- Glyoxylate <=> Glycolate. Glycolate + NAD+ <=> Glyoxylate + NADH + H+ (R00717, EC 1.1.1.26). Catalysed by glyoxylate reductase: SERP0516.
- 2-Oxoglutarate <=> Succinyl-CoA. 2-Oxoglutarate + CoA + NAD+ <=> Succinyl-CoA + CO2 + NADH + H+ (R08549, EC 1.2.1.105). Catalysed by 2-oxoglutarate dehydrogenase E1 component: sucA; dihydrolipoyl dehydrogenase: pdhD, lpdA, SERP2327; 2-oxoglutarate dehydrogenase E2 component (dihydrolipoamide succinyltransferase): sucB.
- D-Glutamate <=> D-Glutamine. D-Glutamine + H2O <=> D-Glutamate + Ammonia (R01579, EC 3.5.1.2). Catalysed by phosphoribosylformylglycinamidine synthase subunit PurQ / glutaminase: purQ.
- 2-Hydroxy-6-oxoocta-2,4,7-trienoate <=> 3-Vinylcatechol. 3-Vinylcatechol + Oxygen <=> 2-Hydroxy-6-oxoocta-2,4,7-trienoate (R05404, EC 1.13.11.2). Catalysed by catechol 2,3-dioxygenase: SERP0760, SERP2083.
- (S)-Methylmalonate semialdehyde <=> Methylmalonate. (S)-Methylmalonate semialdehyde + NAD+ + H2O <=> Methylmalonate + NADH + H+ (R03869, EC 1.2.1.3). Catalysed by aldehyde dehydrogenase (NAD+): SERP1729, aldA-2.
- 2-Methylpropanoyl-CoA <=> [Dihydrolipoyllysine-residue (2-methylpropanoyl)transferase] S-(2-methylpropanoyl)dihydrolipoyllysine. 2-Methylpropanoyl-CoA + Enzyme N6-(dihydrolipoyl)lysine <=> CoA + [Dihydrolipoyllysine-residue (2-methylpropanoyl)transferase] S-(2-methylpropanoyl)dihydrolipoyllysine (R02662, EC 2.3.1.168). Catalysed by 2-oxoisovalerate dehydrogenase E2 component (dihydrolipoyl transacylase): SERP1076.
- D-Phenylalanine <=> Phenylpyruvate. D-Phenylalanine + 2-Oxoglutarate <=> Phenylpyruvate + D-Glutamate (R01582, EC 2.6.1.21). Catalysed by D-alanine transaminase: dat.
- Itaconate <=> Itaconyl-CoA. ATP + Itaconate + CoA <=> ADP + Orthophosphate + Itaconyl-CoA (R02404, EC 6.2.1.5). Catalysed by succinyl-CoA synthetase alpha subunit: sucD; succinyl-CoA synthetase beta subunit: sucC.
- D-Ribulose 5-phosphate <=> D-Ribitol 5-phosphate. D-Ribitol 5-phosphate + NADP+ <=> D-Ribulose 5-phosphate + NADPH + H+ (R01525, EC 1.1.1.405). Catalysed by ribitol-5-phosphate 2-dehydrogenase (NADP+): SERP0197.

The pathway described above: Metabolic pathways - Staphylococcus epidermidis RP62A (MRSE)
KEGG pathway ser01100
